A KEGG organism pathway
Organism: Ligilactobacillus salivarius JCM1046 (Prokaryotes > Bacteria > Bacilli > Ligilactobacillus)
Derived from the reference map by orthology, which does not show that the pathway is active here.

[Reactions]
* L-Leucine <=> 4-Methyl-2-oxopentanoate. L-Leucine + 2-Oxoglutarate <=> 4-Methyl-2-oxopentanoate + L-Glutamate (R01090, EC 2.6.1.42). Catalysed by branched-chain amino acid aminotransferase: ilvE (LSJ_0097c).
* Enzyme N6-(dihydrolipoyl)lysine => Enzyme N6-(lipoyl)lysine. Enzyme N6-(dihydrolipoyl)lysine + NAD+ <=> Enzyme N6-(lipoyl)lysine + NADH + H+ (R07618, EC 1.8.1.4). Catalysed by dihydrolipoyl dehydrogenase: lpd (LSJ_0186).
* Acetyl-CoA + Acetoacetyl-CoA => (S)-3-Hydroxy-3-methylglutaryl-CoA. (S)-3-Hydroxy-3-methylglutaryl-CoA + CoA <=> Acetyl-CoA + H2O + Acetoacetyl-CoA (R01978, EC 2.3.3.10). Catalysed by hydroxymethylglutaryl-CoA synthase: LSJ_0572.
* (S)-3-Hydroxyisobutyrate <=> (S)-Methylmalonate semialdehyde. (S)-3-Hydroxyisobutyrate + NAD+ <=> (S)-Methylmalonate semialdehyde + NADH + H+ (R05066, EC 1.1.1.31). Catalysed by 3-hydroxyisobutyrate dehydrogenase: mmsB (LSJ_0011c).
* L-Valine <=> 3-Methyl-2-oxobutanoic acid. L-Valine + 2-Oxoglutarate <=> 3-Methyl-2-oxobutanoic acid + L-Glutamate (R01214, EC 2.6.1.42). Catalysed by branched-chain amino acid aminotransferase: ilvE.
* L-Isoleucine <=> (S)-3-Methyl-2-oxopentanoic acid. L-Isoleucine + 2-Oxoglutarate <=> (S)-3-Methyl-2-oxopentanoic acid + L-Glutamate (R02199, EC 2.6.1.42). Catalysed by branched-chain amino acid aminotransferase: ilvE.

The pathway described above: Valine, leucine and isoleucine degradation - Ligilactobacillus salivarius JCM1046
KEGG pathway lsj00280
Class: Metabolism > Amino acid metabolism
